One subsystem of Path2Models BMID000000141210, a genome-scale metabolic model of Fibrobacter succinogenes (strain ATCC 19169 / S85): 2 reactions and 3 genes.
The model assigns no subsystems; reactions are grouped by the KEGG pathway of their KEGG reaction, so a group may be only a fragment of its pathway. Arrows are two-way because the pipeline did not curate directions.

reaction | equation | compartment | EC | gene rule | PMID
L-tyrosine:2-oxoglutarate aminotransferase | 2-oxoglutarate + L-tyrosine zwitterion <-> 3-(4-hydroxyphenyl)pyruvate + L-glutamate | intracellular | 2.6.1.1, 2.6.1.5, 2.6.1.57, 2.6.1.9 | Fisuc_0116 or Fisuc_2279 or Fisuc_2564 | -
L-Tyrosine:oxygen oxidoreductase (deaminating) | H(+) + H2O + dioxygen + L-tyrosine zwitterion <-> H(+) + NH4(+) + 3-(4-hydroxyphenyl)pyruvate + hydrogen peroxide | intracellular | 1.4.3.2 | Fisuc_0116 or Fisuc_2279 or Fisuc_2564 | -

Subsystem: Isoquinoline alkaloid biosynthesis